all_models_refined (auz107/DS_Lab): Glycerolipid biosynthesis
Organism: Aspergillus niger
5 reactions.

reaction | equation | compartment | EC | gene rule | PMID
Glycerol-3-phosphate O-acyltransferase | 0.024 Dodecanoyl-[acp] + 0.013 Tetradecanoyl-[acp] + 0.012 Tetradecenoyl-[acp] + 0.002 Pentadecanoyl-[acp] + 0.154 Hexadecanoyl-[acp] + 0.02 Hexadecenoyl-[acp] + 0.008 Hexadecadienoyl-[acp] + 0.002 Heptadecanoyl-[acp] + 0.026 Octadecanoyl-[acp] + 0.374 Octadecenoyl-[acp] + 0.327 Octadecadienoyl-[acp] + 0.032 Octadecatrienoyl-[acp] + 0.006 Eicosanoyl-[acp] + Glycerol 3-phosphate → Acyl-carrier protein + Monoacylglycerol-3-Phosphate | several | - | - | -
phosphatidate phosphatase | H2O + Monoacylglycerol-3-Phosphate → Monoacylglycerol + Orthophosphate | several | - | - | -
Glycerol-3-phosphate O-acyltransferase | 0.024 Dodecanoyl-[acp] + 0.013 Tetradecanoyl-[acp] + 0.012 Tetradecenoyl-[acp] + 0.002 Pentadecanoyl-[acp] + 0.154 Hexadecanoyl-[acp] + 0.02 Hexadecenoyl-[acp] + 0.008 Hexadecadienoyl-[acp] + 0.002 Heptadecanoyl-[acp] + 0.026 Octadecanoyl-[acp] + 0.374 Octadecenoyl-[acp] + 0.327 Octadecadienoyl-[acp] + 0.032 Octadecatrienoyl-[acp] + 0.006 Eicosanoyl-[acp] + Monoacylglycerol-3-Phosphate → Acyl-carrier protein + Diacylglycerol-3-Phosphate | several | - | - | -
phosphatidate phosphatase | Diacylglycerol-3-Phosphate + H2O → Diacylglycerol + Orthophosphate | several | - | - | -
1-acylglycerol-3-phosphate acyltransferase | 0.024 Dodecanoyl-[acp] + 0.013 Tetradecanoyl-[acp] + 0.012 Tetradecenoyl-[acp] + 0.002 Pentadecanoyl-[acp] + 0.154 Hexadecanoyl-[acp] + 0.02 Hexadecenoyl-[acp] + 0.008 Hexadecadienoyl-[acp] + 0.002 Heptadecanoyl-[acp] + 0.026 Octadecanoyl-[acp] + 0.374 Octadecenoyl-[acp] + 0.327 Octadecadienoyl-[acp] + 0.032 Octadecatrienoyl-[acp] + 0.006 Eicosanoyl-[acp] + Diacylglycerol → Acyl-carrier protein + Triacylglycerol | several | - | - | -